benzoyl-CoA biosynthesis in an organism or community that the file does not name
Subsystem of filtered-Reactions.tbl (DriesClose/Validation-PaRMMoSaHN), a genome-scale metabolic model of an organism or community that the file does not name. It holds 19 reactions and 2 genes.

1. Succinyl-CoA:acetyl-CoA C-acyltransferase (rxn00598_c0), EC 2.3.1.9, 2.3.1.16
   CoA + 3-Oxoadipyl-CoA => Acetyl-CoA + Succinyl-CoA  (cytosol)
   Genes: MAHDIM_08525 or MAHDIM_10125

2. acetyl-CoA:propanoyl-CoA 2-C-acetyltransferase (rxn00676_c0), EC 2.3.1.9, 2.3.1.16
   Acetyl-CoA + Propionyl-CoA <=> CoA + 2-Methylacetoacetyl-CoA  (cytosol)
   Genes: MAHDIM_08525 or MAHDIM_10125

3. butanoyl-CoA:acetyl-CoA C-butanoyltransferase (rxn00874_c0), EC 2.3.1.9, 2.3.1.16
   Acetyl-CoA + Butyryl-CoA <=> CoA + 3-Oxohexanoyl-CoA  (cytosol)
   Genes: MAHDIM_08525 or MAHDIM_10125

4. Octanoyl-CoA:acetyl-CoA C-acyltransferase (rxn02680_c0), EC 2.3.1.9, 2.3.1.16
   Acetyl-CoA + Octanoyl-CoA <=> CoA + 3-Oxodecanoyl-CoA  (cytosol)
   Genes: MAHDIM_08525 or MAHDIM_10125

5. myristoyl-CoA:acetylCoA C-myristoyltransferase (rxn02804_c0), EC 2.3.1.9, 2.3.1.16
   Acetyl-CoA + Myristoyl-CoA <=> CoA + 3-Oxopalmitoyl-CoA  (cytosol)
   Genes: MAHDIM_08525 or MAHDIM_10125

6. Decanoyl-CoA:acetyl-CoA C-acyltransferase (rxn03243_c0), EC 2.3.1.9, 2.3.1.16
   Acetyl-CoA + Decanoyl-CoA <=> CoA + 3-Oxododecanoyl-CoA  (cytosol)
   Genes: MAHDIM_08525 or MAHDIM_10125

7. Hexanoyl-CoA:acetyl-CoA C-acyltransferase (rxn03248_c0), EC 2.3.1.9, 2.3.1.16
   Acetyl-CoA + Hexanoyl-CoA <=> CoA + 3-Oxooctanoyl-CoA  (cytosol)
   Genes: MAHDIM_08525 or MAHDIM_10125

8. rxn03796 (rxn03796_c0), EC 2.3.1.9, 2.3.1.16
   CoA + Benzoyl acetyl-CoA <=> H+ + Acetyl-CoA + Benzoyl-CoA  (cytosol)
   Genes: MAHDIM_08525 or MAHDIM_10125

9. Acyl-CoA:acetyl-CoA C-acyltransferase (rxn05831_c0), EC 2.3.1.9, 2.3.1.16
   Acetyl-CoA + Acyl-CoA <=> CoA + 3-Oxoacyl-CoA  (cytosol)
   Genes: MAHDIM_08525 or MAHDIM_10125

10. Lauroyl-CoA:acetyl-CoA C-acyltransferase (rxn06510_c0), EC 2.3.1.9, 2.3.1.16
   Acetyl-CoA + Lauroyl-CoA <=> CoA + 3-Oxotetradecanoyl-CoA  (cytosol)
   Genes: MAHDIM_08525 or MAHDIM_10125

11. rxn07681 (rxn07681_c0), EC 2.3.1.9, 2.3.1.16
   Acetyl-CoA + OPC6-CoA <=> CoA + 3-Oxo-OPC8-CoA  (cytosol)
   Genes: MAHDIM_08525 or MAHDIM_10125

12. rxn07685 (rxn07685_c0), EC 2.3.1.9, 2.3.1.16
   Acetyl-CoA + OPC4-CoA <=> CoA + 3-Oxo-OPC6-CoA  (cytosol)
   Genes: MAHDIM_08525 or MAHDIM_10125

13. rxn07689 (rxn07689_c0), EC 2.3.1.9, 2.3.1.16
   Acetyl-CoA + (+)-7-Isojasmonic acid CoA <=> CoA + 3-Oxo-OPC4-CoA  (cytosol)
   Genes: MAHDIM_08525 or MAHDIM_10125

14. rxn07727 (rxn07727_c0), EC 2.3.1.9, 2.3.1.16
   Acetyl-CoA + (4Z,7Z,10Z,13Z,16Z,19Z)-Docosahexaenoyl-CoA <=> CoA + (6Z,9Z,12Z,15Z,18Z,21Z)-3-Oxotetracosahexa-6,9,12,15,18,21-enoyl-CoA  (cytosol)
   Genes: MAHDIM_08525 or MAHDIM_10125

15. rxn07743 (rxn07743_c0), EC 2.3.1.9, 2.3.1.16
   Acetyl-CoA + (4Z,7Z,10Z,13Z,16Z)-Docosapentaenoyl-CoA <=> CoA + (6Z,9Z,12Z,15Z,18Z)-3-Oxotetracosapenta-6,9,12,15,18-enoyl-CoA  (cytosol)
   Genes: MAHDIM_08525 or MAHDIM_10125

16. 7-methyl-3-oxo-6-octenoyl-CoA:acetyl-CoA C-acyltransferase (rxn07880_c0), EC 2.3.1.9, 2.3.1.16
   CoA + 7-Methyl-3-oxo-6-octenoyl-CoA <=> Acetyl-CoA + 5-Methylhex-4-enoyl-CoA  (cytosol)
   Genes: MAHDIM_08525 or MAHDIM_10125

17. 3-methylcrotonyl-CoA:acetyl-CoA C-acyltransferase (rxn07884_c0), EC 2.3.1.9, 2.3.1.16
   CoA + 5-Methyl-3-oxo-4-hexenoyl-CoA <=> H+ + Acetyl-CoA + Dimethylacryloyl-CoA  (cytosol)
   Genes: MAHDIM_08525 or MAHDIM_10125

18. acetyl-CoA C-acyltransferase, putative / 3-ketoacyl-CoA thiolase, putative (rxn03288_c0), EC 2.3.1.9, 2.3.1.16
   CoA + 3alpha,7alpha-Dihydroxy-5beta-24-oxocholestanoyl-CoA => Propionyl-CoA + Chenodeoxyglycocholoyl-CoA  (cytosol)
   Genes: MAHDIM_08525 or MAHDIM_10125

19. 3-ketoacyl-CoA thiolase (rxn08767_c0), EC 2.3.1.9, 2.3.1.16
   CoA + 3-Oxostearoyl-CoA => H+ + Acetyl-CoA + Palmitoyl-CoA  (cytosol)
   Genes: MAHDIM_08525 or MAHDIM_10125